Tyrosine metabolism in Escherichia coli 1 2264
Subsystem of AGORA2 Escherichia coli 1 2264, a genome-scale metabolic model of Escherichia coli 1 2264, version 2.01. It holds 18 reactions and 32 genes.

reaction | equation | compartment | EC | gene rule | PMID
3, 4-Dihydroxyphenylethyleneglycol:NAD+ Oxidoreductase | 3,4-Dihydroxymandelaldehyde + H+ + NADH <=> 3,4-Dihydroxyphenylethyleneglycol + NAD+ | cytosol | 1.1.1.1 | WP_001443420.1 or EC12264_RS21160 or EC12264_RS12755 or WP_000061766.1 or EC12264_RS24885 or WP_000737334.1 or EC12264_RS16780 or EC12264_RS06935 | -
3-Hydroxyphenylacetate,NADH:oxygen oxidoreductase (3-hydroxylating) | 3-Hydroxyphenylacetate + H+ + NADH + O2 => (3,4-dihydroxyphenyl)acetate + H2O + NAD+ | cytosol | 1.14.13.3 | WP_001175457.1 or EC12264_RS00265 | -
3,4-dihydroxyphenylacetate 2,3-dioxygenase | (3,4-dihydroxyphenyl)acetate + O2 => 5-Carboxymethyl-2-hydroxymuconate semialdehyde + H+ | cytosol | 1.13.11.15 | (WP_000516990.1 or EC12264_RS00295) or (WP_000516990.1 or EC12264_RS00295) | -
4 carboxy 2 hydroxymuconate 6 semialdehyde dehydrogenase | 5-Carboxymethyl-2-hydroxymuconate semialdehyde + H2O + NAD+ => 5-Carboxymethyl-2-hydroxymuconate + 2 H+ + NADH | cytosol | 1.1.1.312 | EC12264_RS00300 or WP_000757512.1 | -
5 carboxymethyl 2 hydroxymuconate delta isomerase | 5-Carboxymethyl-2-hydroxymuconate <=> 5-Carboxy-2-oxohept-3-enedioate | cytosol | 5.3.3.10 | EC12264_RS00290 | -
5 carboxy 2 oxohept 3 enedioate decarboxylation | 5-Carboxy-2-oxohept-3-enedioate + H+ => 2-Hydroxyhepta-2-4-dienedioate + CO2 | cytosol | 4.1.1.68 | EC12264_RS00305 | -
2-hydroxyhepta-2,4-diene-1,7-dioate isomerase | 2-Hydroxyhepta-2-4-dienedioate <=> 2-Oxohept-3-ene-1,7-dioate | cytosol | 4.1.1.68 | WP_000679076.1 or EC12264_RS00305 | -
2-oxo-hept-3-ene-1,7-dioate hydratase | 2-Oxohept-3-ene-1,7-dioate + H2O => 2,4-Dihydroxyhept-2-enedioate | cytosol | 4.2.1.- | WP_000459747.1 or EC12264_RS00285 | -
2,4-dihydroxyhept-2-ene-1,7-dioic acid aldolase | 2,4-Dihydroxyhept-2-enedioate => Pyruvate + Succinic semialdehyde | cytosol | 4.1.2.52 | EC12264_RS00280 | -
Arogenate dehydrogenase (NAD+) | L-Arogenate + NAD+ <=> CO2 + NADH + L-tyrosine | cytosol | 1.3.1.43 | 869675.4.4805_10_23.peg | -
2-iminoacetate synthase | S-Adenosyl-L-methionine + NADPH + L-tyrosine <=> 5-Deoxyadenosine + H+ + Iminoglycine + L-methionine + NADP+ + p-Cresol | cytosol | - | 869675.4.3475.peg | -
Tyrosine Transaminase | 2-Oxoglutarate + L-tyrosine <=> 3-(4-hydroxyphenyl)pyruvate + L-glutamate | cytosol | 2.6.1.1, 2.6.1.5, 2.6.1.57, 2.6.1.9 | 869675.4.1136_20.peg or 869675.4.278_21.peg or 869675.4.3546_16.peg or 869675.4.5051_21.peg or 869675.4.5405_21.peg | -
4-Hydroxyphenylpyruvate:oxygen oxidoreductase (decarboxylating) | 2 3-(4-hydroxyphenyl)pyruvate + O2 => 2 4-hydroxyphenylacetate + 2 CO2 | cytosol | - | WP_000815352.1 | -
4-hydroxyphenylacetate,nadh[c]:oxygen oxidoreductase (3-hydroxylating) | 4-hydroxyphenylacetate + H+ + NADH + O2 => (3,4-dihydroxyphenyl)acetate + H2O + NAD+ | cytosol | 1.14.13.3 | EC12264_RS00265 or WP_001175457.1 | -
3-Maleylpyruvate cis-trans-isomerase | Maleylpyruvate <=> 3-Fumarylpyruvate | cytosol | - | WP_000861334.1 or WP_000969368.1 | -
prephenate dehydrogenase | NAD+ + Prephenate => 3-(4-hydroxyphenyl)pyruvate + CO2 + NADH | cytosol | 1.3.1.12 | 869675.4.4805_10_23.peg | -
PrephenateNADP+ oxidoreductase(decarboxylating) | NADP+ + Prephenate => 3-(4-hydroxyphenyl)pyruvate + CO2 + NADPH | cytosol | 1.3.1.13 | EC12264_RS03015 | -
Tyramine:Oxygen Oxidoreductase (Deaminating) (Flavin-Containing) (Cytosol) | H2O + O2 + Tyramine => (4-hydroxyphenyl)acetaldehyde + Hydrogen peroxide + Ammonium | cytosol | 1.4.3.21, 1.4.3.4, 1.4.9.2, 1.4.99.4 | EC12264_RS02085 | -

Genes: 869675.4.3475.peg, WP_001443420.1, EC12264_RS21160, EC12264_RS12755, WP_000061766.1, EC12264_RS24885, WP_000737334.1, EC12264_RS16780, EC12264_RS06935, WP_000815352.1, WP_001175457.1, EC12264_RS00265, EC12264_RS00300, WP_000757512.1, EC12264_RS00305, EC12264_RS00290, EC12264_RS00280, WP_000516990.1, EC12264_RS00295, WP_000679076.1, 869675.4.4805_10_23.peg, WP_000861334.1, WP_000969368.1, WP_000459747.1, EC12264_RS00285, EC12264_RS03015, EC12264_RS02085, 869675.4.1136_20.peg, 869675.4.278_21.peg, 869675.4.3546_16.peg, 869675.4.5051_21.peg, 869675.4.5405_21.peg